A KEGG organism pathway
Organism: Streptococcus pyogenes MGAS10394 (serotype M6) (Prokaryotes > Bacteria > Bacilli > Streptococcus)
Projected from a reference pathway through KEGG orthologs, so not all of it need apply to this organism.

Reaction sequence 1:
1. alpha-D-Glucose => alpha-D-Glucose 6-phosphate. ATP + alpha-D-Glucose <=> ADP + alpha-D-Glucose 6-phosphate (R01786, EC 2.7.1.2). Catalysed by glucokinase: M6_Spy1278.
2. alpha-D-Glucose 6-phosphate <=> D-Fructose 6-phosphate (R13199, EC 5.3.1.9). Catalysed by glucose-6-phosphate isomerase: M6_Spy0219.
3. D-Fructose 6-phosphate => D-Fructose 1,6-bisphosphate. ATP + D-Fructose 6-phosphate <=> ADP + D-Fructose 1,6-bisphosphate (R00756, EC 2.7.1.11). Catalysed by 6-phosphofructokinase 1: M6_Spy0976.
4. D-Fructose 1,6-bisphosphate <=> Glycerone phosphate + D-Glyceraldehyde 3-phosphate (R01068, EC 4.1.2.13). Catalysed by fructose-bisphosphate aldolase, class II: M6_Spy1616.
5. Glycerone phosphate <=> D-Glyceraldehyde 3-phosphate. D-Glyceraldehyde 3-phosphate <=> Glycerone phosphate (R01015, EC 5.3.1.1). Catalysed by triosephosphate isomerase (TIM): M6_Spy0530.
6. D-Glyceraldehyde 3-phosphate <=> 3-Phospho-D-glyceroyl phosphate. D-Glyceraldehyde 3-phosphate + Orthophosphate + NAD+ <=> 3-Phospho-D-glyceroyl phosphate + NADH + H+ (R01061, EC 1.2.1.12). Catalysed by glyceraldehyde 3-phosphate dehydrogenase (phosphorylating): M6_Spy0265.
7. 3-Phospho-D-glyceroyl phosphate <=> 3-Phospho-D-glycerate. ATP + 3-Phospho-D-glycerate <=> ADP + 3-Phospho-D-glyceroyl phosphate (R01512, EC 2.7.2.3). Catalysed by phosphoglycerate kinase: M6_Spy1610.
8. 3-Phospho-D-glycerate <=> 2-Phospho-D-glycerate. 2-Phospho-D-glycerate <=> 3-Phospho-D-glycerate (R01518, EC 5.4.2.11). Catalysed by 2,3-bisphosphoglycerate-dependent phosphoglycerate mutase: M6_Spy1190.
9. 2-Phospho-D-glycerate <=> Phosphoenolpyruvate. 2-Phospho-D-glycerate <=> Phosphoenolpyruvate + H2O (R00658, EC 4.2.1.11). Catalysed by enolase 1/2/3: M6_Spy0577.
10. Phosphoenolpyruvate => Pyruvate. ATP + Pyruvate <=> ADP + Phosphoenolpyruvate (R00200, EC 2.7.1.40). Catalysed by pyruvate kinase: M6_Spy0975.

Reaction sequence 2:
1. Pyruvate + Thiamin diphosphate => 2-(alpha-Hydroxyethyl)thiamine diphosphate. Pyruvate + Thiamin diphosphate <=> 2-(alpha-Hydroxyethyl)thiamine diphosphate + CO2 (R00014, EC 1.2.4.1). Catalysed by pyruvate dehydrogenase E1 component subunit alpha: M6_Spy0776; pyruvate dehydrogenase E1 component subunit beta: M6_Spy0777.
2. 2-(alpha-Hydroxyethyl)thiamine diphosphate + Enzyme N6-(lipoyl)lysine <=> [Dihydrolipoyllysine-residue acetyltransferase] S-acetyldihydrolipoyllysine + Thiamin diphosphate (R03270, EC 1.2.4.1). Catalysed by pyruvate dehydrogenase E1 component subunit alpha: M6_Spy0776; pyruvate dehydrogenase E1 component subunit beta: M6_Spy0777.
3. [Dihydrolipoyllysine-residue acetyltransferase] S-acetyldihydrolipoyllysine <=> Acetyl-CoA + Enzyme N6-(dihydrolipoyl)lysine. Acetyl-CoA + Enzyme N6-(dihydrolipoyl)lysine <=> CoA + [Dihydrolipoyllysine-residue acetyltransferase] S-acetyldihydrolipoyllysine (R02569, EC 2.3.1.12). Catalysed by pyruvate dehydrogenase E2 component (dihydrolipoyllysine-residue acetyltransferase): M6_Spy0778.
- Alternative to steps 1-3: Pyruvate => Acetyl-CoA. Pyruvate + CoA + NAD+ <=> Acetyl-CoA + CO2 + NADH + H+ (R00209, EC 1.2.1.104). Catalysed by pyruvate dehydrogenase E1 component subunit alpha: M6_Spy0776; pyruvate dehydrogenase E1 component subunit beta: M6_Spy0777; dihydrolipoyl dehydrogenase: M6_Spy0779; pyruvate dehydrogenase E2 component (dihydrolipoyllysine-residue acetyltransferase): M6_Spy0778.
4. Enzyme N6-(dihydrolipoyl)lysine <=> Enzyme N6-(lipoyl)lysine. Enzyme N6-(dihydrolipoyl)lysine + NAD+ <=> Enzyme N6-(lipoyl)lysine + NADH + H+ (R07618, EC 1.8.1.4). Catalysed by dihydrolipoyl dehydrogenase: M6_Spy0779.

Further reactions:
- beta-D-Glucose => beta-D-Glucose 6-phosphate. ATP + beta-D-Glucose <=> ADP + beta-D-Glucose 6-phosphate (R01600, EC 2.7.1.2). Catalysed by glucokinase: M6_Spy1278.
- alpha-D-Glucose 6-phosphate <=> beta-D-Glucose 6-phosphate (R02739, EC 5.3.1.9). Catalysed by glucose-6-phosphate isomerase: M6_Spy0219.
- alpha-D-Glucose 6-phosphate <=> beta-D-Fructose 6-phosphate (R02740, EC 5.3.1.9). Catalysed by glucose-6-phosphate isomerase: M6_Spy0219.
- D-Glyceraldehyde 3-phosphate => 3-Phospho-D-glycerate. D-Glyceraldehyde 3-phosphate + NADP+ + H2O <=> 3-Phospho-D-glycerate + NADPH + H+ (R01058, EC 1.2.1.9). Catalysed by glyceraldehyde-3-phosphate dehydrogenase (NADP+): M6_Spy1093.
- (S)-Lactate <=> Pyruvate. (S)-Lactate + NAD+ <=> Pyruvate + NADH + H+ (R00703, EC 1.1.1.27). Catalysed by L-lactate dehydrogenase: M6_Spy0869.
- Ethanol <=> Acetaldehyde. Ethanol + NAD+ <=> Acetaldehyde + NADH + H+ (R00754, EC 1.1.1.1). Catalysed by alcohol dehydrogenase: M6_Spy0832; acetaldehyde dehydrogenase / alcohol dehydrogenase: M6_Spy0088; alcohol dehydrogenase, propanol-preferring: M6_Spy0090.
- D-Glucose 1-phosphate <=> alpha-D-Glucose 6-phosphate (R00959, EC 5.4.2.2). Catalysed by phosphoglucomutase: M6_Spy0927.
- Salicin 6-phosphate => beta-D-Glucose 6-phosphate. Salicin 6-phosphate + H2O <=> Salicyl alcohol + beta-D-Glucose 6-phosphate (R05134, EC 3.2.1.86). Catalysed by 6-phospho-beta-glucosidase: M6_Spy0500, M6_Spy1054.
- Arbutin 6-phosphate => beta-D-Glucose 6-phosphate. Arbutin 6-phosphate + H2O <=> Hydroquinone + beta-D-Glucose 6-phosphate (R05133, EC 3.2.1.86). Catalysed by 6-phospho-beta-glucosidase: M6_Spy0500, M6_Spy1054.

Name of this pathway: Glycolysis / Gluconeogenesis - Streptococcus pyogenes MGAS10394 (serotype M6)
KEGG pathway spa00010
Class: Metabolism > Carbohydrate metabolism

Glycolysis is the process of converting glucose into pyruvate and generating small amounts of ATP (energy) and NADH (reducing power). It is a central pathway that produces important precursor metabolites: six-carbon compounds of glucose-6P and fructose-6P and three-carbon compounds of glycerone-P, glyceraldehyde-3P, glycerate-3P, phosphoenolpyruvate, and pyruvate. Acetyl-CoA, another important precursor metabolite, is produced by oxidative decarboxylation of pyruvate. When the enzyme genes of this pathway are examined in completely sequenced genomes, the reaction steps of three-carbon compounds from glycerone-P to pyruvate form a conserved core module, which is found in almost all organisms and which sometimes contains operon structures in bacterial genomes. Gluconeogenesis is a synthesis pathway of glucose from noncarbohydrate precursors. It is essentially a reversal of glycolysis with minor variations of alternative paths.

Modules complete in this genome:
- Glycolysis, core module involving three-carbon compounds (M00002)
- Glycolysis (Embden-Meyerhof pathway), glucose => pyruvate (M00001)
- Pyruvate oxidation, pyruvate => acetyl-CoA (M00307)
